One subsystem of Skeletal Muscle ['T3(81374)'] (ACabbia/tissueModels-distance), a genome-scale metabolic model of an organism or community that the file does not name: 5 reactions and 5 genes.
The model file names no subsystems; reactions are grouped by the subsystem or pathway that their identifiers have in BiGG, VMH, KEGG or MetaCyc, so a group may be only a fragment of its pathway.

1. RE0830
   4a-hydroxytetrahydrobiopterin <-> 7,8-dihydrobiopterin + H2O  (nucleus)
   Genes: HGNC:24474 or HGNC:8646

2. RE2660
   O2-4a-cyclic-tetrahydrobiopterin <-> 7,8-dihydrobiopterin  (nucleus)
   Genes: HGNC:24474 or HGNC:8646

3. RE1709
   4a-hydroxytetrahydrobiopterin <-> O2-4a-cyclic-tetrahydrobiopterin + H2O  (nucleus)
   Genes: HGNC:24474 or HGNC:8646

4. NADPH:6,7-dihydropteridine oxidoreductase Folate biosynthesis EC:1.5.1.34
   6,7-dihydrobiopterin + H+ + NADPH(4-) -> NADP(3-) + 5,6,7,8-tetrahydrobiopterin  (cytoplasm)
   Genes: HGNC:9752

5. L-Tryptophan,tetrahydrobiopterin:oxygen oxidoreductase (5-hydroxylating) Tryptophan metabolism EC:1.14.16.4
   dioxygen + 5,6,7,8-tetrahydrobiopterin + L-tryptophan <-> 5-hydroxy-L-tryptophan + 6,7-dihydrobiopterin + H2O  (cytoplasm)
   Genes: HGNC:12008 or HGNC:20692

Genes: HGNC:9752, HGNC:12008, HGNC:20692, HGNC:24474, HGNC:8646

Subsystem: TETRAHYDROBIOPTERIN METABOLISM